Biosynthesis of secondary metabolites - Citrobacter arsenatis (part 3 of 3)
KEGG pathway cars01110
Organism: Citrobacter arsenatis (Prokaryotes > Bacteria > Enterobacteria > Citrobacter)
Genes are placed on KEGG's reference pathway by orthology. The organism may not use every step.

Further reactions
* sn-Glycerol 3-phosphate <=> Glycerone phosphate. sn-Glycerol 3-phosphate + NADP+ <=> Glycerone phosphate + NADPH + H+ (R00844, EC 1.1.1.94). Catalysed by glycerol-3-phosphate dehydrogenase (NAD(P)+): gpsA.
* sn-Glycerol 3-phosphate <=> Glycerone phosphate. sn-Glycerol 3-phosphate + FAD <=> Glycerone phosphate + FADH2 (R00848, EC 1.1.5.3). Catalysed by glycerol-3-phosphate dehydrogenase: glpA (E1B03_18165), E1B03_24590, E1B03_24900; glycerol-3-phosphate dehydrogenase subunit B: glpB (E1B03_18170); glycerol-3-phosphate dehydrogenase subunit C: glpC (E1B03_18175).
* sn-Glycerol 3-phosphate <=> 1-Acyl-sn-glycerol 3-phosphate. sn-Glycerol 3-phosphate + Acyl-CoA <=> 1-Acyl-sn-glycerol 3-phosphate + CoA (R00851, EC 2.3.1.15). Catalysed by glycerol-3-phosphate O-acyltransferase: plsB (E1B03_02670).
* sn-Glycerol 3-phosphate <=> 1-Acyl-sn-glycerol 3-phosphate. Acyl phosphate + sn-Glycerol 3-phosphate <=> 1-Acyl-sn-glycerol 3-phosphate + Orthophosphate (R12241, EC 2.3.1.275). Catalysed by acyl phosphate:glycerol-3-phosphate acyltransferase: plsY (E1B03_22590).
* D-Ribulose 5-phosphate <=> D-Xylulose 5-phosphate (R01529, EC 5.1.3.1). Catalysed by ribulose-phosphate 3-epimerase: E1B03_24410.
* 2-Polyprenyl-6-methoxyphenol <=> 2-Polyprenyl-6-methoxy-1,4-benzoquinone. 2-Polyprenyl-6-methoxyphenol + Oxygen <=> 2-Polyprenyl-6-methoxy-1,4-benzoquinone + H2O (R08773, EC 1.14.13.-). Catalysed by 2-octaprenyl-6-methoxyphenol hydroxylase: ubiH.
* 2-Polyprenyl-6-methoxy-1,4-benzoquinone <=> 2-Polyprenyl-3-methyl-6-methoxy-1,4-benzoquinone. 2-Polyprenyl-6-methoxy-1,4-benzoquinone + S-Adenosyl-L-methionine <=> 2-Polyprenyl-3-methyl-6-methoxy-1,4-benzoquinone + S-Adenosyl-L-homocysteine (R08774). Catalysed by demethylmenaquinone methyltransferase / 2-methoxy-6-polyprenyl-1,4-benzoquinol methylase: ubiE.
* 2-Polyprenyl-3-methyl-6-methoxy-1,4-benzoquinone <=> 2-Polyprenyl-3-methyl-5-hydroxy-6-methoxy-1,4-benzoquinone. 2-Polyprenyl-3-methyl-6-methoxy-1,4-benzoquinone + Reduced acceptor + Oxygen <=> 2-Polyprenyl-3-methyl-5-hydroxy-6-methoxy-1,4-benzoquinone + Acceptor + H2O (R08775, EC 1.14.13.-). Catalysed by 3-demethoxyubiquinol 3-hydroxylase: ubiF.
* D-Fructose 6-phosphate <=> D-Fructose 1,6-bisphosphate. ATP + D-Fructose 6-phosphate <=> ADP + D-Fructose 1,6-bisphosphate (R00756, EC 2.7.1.11). Catalysed by 6-phosphofructokinase 1: pfkA (E1B03_01970); 6-phosphofructokinase 2: pfkB (E1B03_11890).
* D-Fructose 1,6-bisphosphate <=> Glycerone phosphate + D-Glyceraldehyde 3-phosphate (R01068, EC 4.1.2.13). Catalysed by fructose-bisphosphate aldolase, class II: E1B03_02895, fbaA (E1B03_21890), E1B03_25745, E1B03_25750; fructose-bisphosphate aldolase, class I: fbaB (E1B03_17335).
* D-Glyceraldehyde 3-phosphate <=> Glycerone phosphate (R01015, EC 5.3.1.1). Catalysed by triosephosphate isomerase (TIM): tpiA (E1B03_01990).
* D-Glyceraldehyde 3-phosphate <=> 3-Phospho-D-glyceroyl phosphate. D-Glyceraldehyde 3-phosphate + Orthophosphate + NAD+ <=> 3-Phospho-D-glyceroyl phosphate + NADH + H+ (R01061, EC 1.2.1.12). Catalysed by glyceraldehyde 3-phosphate dehydrogenase (phosphorylating): gapA (E1B03_11595), gap (E1B03_12405).
* D-Glyceraldehyde 3-phosphate + D-Fructose 6-phosphate <=> D-Erythrose 4-phosphate + D-Xylulose 5-phosphate. D-Fructose 6-phosphate + D-Glyceraldehyde 3-phosphate <=> D-Erythrose 4-phosphate + D-Xylulose 5-phosphate (R01067, EC 2.2.1.1). Catalysed by transketolase: tkt (E1B03_19285), tkt (E1B03_21930).
* D-Glyceraldehyde 3-phosphate + Sedoheptulose 7-phosphate <=> D-Xylulose 5-phosphate + D-Ribose 5-phosphate. Sedoheptulose 7-phosphate + D-Glyceraldehyde 3-phosphate <=> D-Ribose 5-phosphate + D-Xylulose 5-phosphate (R01641, EC 2.2.1.1). Catalysed by transketolase: tkt.
* D-Ribose 5-phosphate <=> 5-Phospho-alpha-D-ribose 1-diphosphate. ATP + D-Ribose 5-phosphate <=> AMP + 5-Phospho-alpha-D-ribose 1-diphosphate (R01049, EC 2.7.6.1). Catalysed by ribose-phosphate pyrophosphokinase: E1B03_14955, E1B03_24300.
* D-Ribose 5-phosphate <=> D-Ribulose 5-phosphate (R01056, EC 5.3.1.6). Catalysed by ribose 5-phosphate isomerase A: rpiA (E1B03_21840).
* D-Glyceraldehyde 3-phosphate + Sedoheptulose 7-phosphate <=> D-Erythrose 4-phosphate + D-Fructose 6-phosphate. Sedoheptulose 7-phosphate + D-Glyceraldehyde 3-phosphate <=> D-Erythrose 4-phosphate + D-Fructose 6-phosphate (R08575, EC 2.2.1.2). Catalysed by transaldolase: tal (E1B03_04570).
* D-Fructose 6-phosphate <=> D-Fructose 1,6-bisphosphate. D-Fructose 1,6-bisphosphate + H2O <=> D-Fructose 6-phosphate + Orthophosphate (R00762, EC 3.1.3.11). Catalysed by fructose-1,6-bisphosphatase II: glpX (E1B03_02010); fructose-1,6-bisphosphatase I: E1B03_03735.
* 2-Oxoadipate <=> Glutaryl-CoA. 2-Oxoadipate + CoA + NAD+ <=> Glutaryl-CoA + CO2 + NADH + H+ (R01933, EC 1.2.1.-). Catalysed by dihydrolipoyl dehydrogenase: lpdA; 2-oxoglutarate dehydrogenase E2 component (dihydrolipoamide succinyltransferase): odhB.
* Indole <=> L-Tryptophan. L-Serine + Indole <=> L-Tryptophan + H2O (R00674, EC 4.2.1.20). Catalysed by tryptophan synthase alpha chain: trpA; tryptophan synthase beta chain: trpB.
* Shikimate <=> 3-Dehydroshikimate. Shikimate + NAD+ <=> 3-Dehydroshikimate + NADH + H+ (R06847, EC 1.1.1.282). Catalysed by quinate/shikimate dehydrogenase: ydiB.
* L-Arginine <=> Agmatine. L-Arginine <=> Agmatine + CO2 (R00566, EC 4.1.1.19). Catalysed by arginine decarboxylase: adiA (E1B03_03105); arginine decarboxylase: speA (E1B03_21945).
* Agmatine <=> Putrescine. Agmatine + H2O <=> Putrescine + Urea (R01157, EC 3.5.3.11). Catalysed by agmatinase: speB (E1B03_21940).
* Agmatine <=> N-Carbamoylputrescine. Agmatine + H2O <=> N-Carbamoylputrescine + Ammonia (R01416, EC 3.5.3.12). Catalysed by agmatine deiminase: E1B03_06270.
* Prephenate <=> 3-(4-Hydroxyphenyl)pyruvate. Prephenate + NAD+ <=> 3-(4-Hydroxyphenyl)pyruvate + CO2 + NADH + H+ (R01728, EC 1.3.1.12). Catalysed by chorismate mutase / prephenate dehydrogenase: tyrA.
* Isocitrate <=> Oxalosuccinate. Isocitrate + NADP+ <=> Oxalosuccinate + NADPH + H+ (R01899, EC 1.1.1.42). Catalysed by isocitrate dehydrogenase: E1B03_11370.
* Oxalosuccinate <=> 2-Oxoglutarate. Oxalosuccinate <=> 2-Oxoglutarate + CO2 (R00268, EC 1.1.1.42). Catalysed by isocitrate dehydrogenase: E1B03_11370.
* (S)-Malate <=> Oxaloacetate. (S)-Malate + Quinone <=> Oxaloacetate + Hydroquinone (R00361, EC 1.1.5.4). Catalysed by malate dehydrogenase (quinone): mqo (E1B03_18035).
* (S)-Malate <=> Fumarate. (S)-Malate <=> Fumarate + H2O (R01082, EC 4.2.1.2). Catalysed by fumarate hydratase D: fumD (E1B03_12230); fumarate hydratase, class I: E1B03_03135, E1B03_08790, E1B03_12750; fumarate hydratase, class II: fumC (E1B03_12755).
* D-Glucose 1-phosphate <=> alpha-D-Glucose 6-phosphate (R00959, EC 5.4.2.2). Catalysed by phosphoglucomutase: E1B03_08580.
* alpha-D-Glucose 6-phosphate <=> beta-D-Glucose 6-phosphate (R02739, EC 5.1.3.15, 5.3.1.9). Catalysed by glucose-6-phosphate 1-epimerase: E1B03_11590; glucose-6-phosphate isomerase: E1B03_02585; glucose-6-phosphate isomerase, archaeal: E1B03_04660, E1B03_04665.
* beta-D-Glucose 6-phosphate <=> D-Glucono-1,5-lactone 6-phosphate. beta-D-Glucose 6-phosphate + NADP+ <=> D-Glucono-1,5-lactone 6-phosphate + NADPH + H+ (R02736, EC 1.1.1.363, 1.1.1.49). Catalysed by glucose-6-phosphate 1-dehydrogenase: zwf (E1B03_15955).
* D-Glucono-1,5-lactone 6-phosphate <=> 6-Phospho-D-gluconate. D-Glucono-1,5-lactone 6-phosphate + H2O <=> 6-Phospho-D-gluconate (R02035, EC 3.1.1.31). Catalysed by 6-phosphogluconolactonase: E1B03_09000.
* 6-Phospho-D-gluconate <=> D-Ribulose 5-phosphate. 6-Phospho-D-gluconate + NADP+ <=> D-Ribulose 5-phosphate + CO2 + NADPH + H+ (R01528, EC 1.1.1.44). Catalysed by 6-phosphogluconate dehydrogenase: gndA (E1B03_16940).
* 6-Phospho-D-gluconate <=> D-Ribulose 5-phosphate. 6-Phospho-D-gluconate + NAD+ <=> D-Ribulose 5-phosphate + CO2 + NADH + H+ (R10221, EC 1.1.1.343). Catalysed by 6-phosphogluconate dehydrogenase: gndA.
* beta-D-Glucose 6-phosphate <=> D-Glucono-1,5-lactone 6-phosphate. beta-D-Glucose 6-phosphate + NAD+ <=> D-Glucono-1,5-lactone 6-phosphate + NADH + H+ (R10907, EC 1.1.1.363). Catalysed by glucose-6-phosphate 1-dehydrogenase: zwf.
* alpha-D-Glucose 6-phosphate <=> beta-D-Fructose 6-phosphate (R02740, EC 5.3.1.9). Catalysed by glucose-6-phosphate isomerase: E1B03_02585; glucose-6-phosphate isomerase, archaeal: E1B03_04660, E1B03_04665.
* alpha-D-Glucose 6-phosphate <=> D-Fructose 6-phosphate (R13199, EC 5.3.1.9). Catalysed by glucose-6-phosphate isomerase: E1B03_02585; glucose-6-phosphate isomerase, archaeal: E1B03_04660, E1B03_04665.
* D-Glucose 1-phosphate <=> D-Glucose 6-phosphate (R08639, EC 5.4.2.2). Catalysed by phosphoglucomutase: E1B03_08580.
* D-Glucose 6-phosphate <=> D-Glucose. ATP + D-Glucose <=> ADP + D-Glucose 6-phosphate (R00299, EC 2.7.1.2). Catalysed by glucokinase: E1B03_18920.
* D-Gluconic acid <=> 6-Phospho-D-gluconate. ATP + D-Gluconic acid <=> ADP + 6-Phospho-D-gluconate (R01737, EC 2.7.1.12). Catalysed by gluconokinase: idnK (E1B03_03975), gntK (E1B03_24645).
* D-Glucose <=> D-Glucono-1,5-lactone. D-Glucose + Ubiquinone <=> D-Glucono-1,5-lactone + Ubiquinol (R06620, EC 1.1.5.2). Catalysed by quinoprotein glucose dehydrogenase: E1B03_05165.
* D-Glucose 6-phosphate <=> D-Fructose 6-phosphate (R00771, EC 5.3.1.9). Catalysed by glucose-6-phosphate isomerase: E1B03_02585; glucose-6-phosphate isomerase, archaeal: E1B03_04660, E1B03_04665.
* 1D-myo-Inositol 3-phosphate <=> myo-Inositol. 1D-myo-Inositol 3-phosphate + H2O <=> myo-Inositol + Orthophosphate (R01187, EC 3.1.3.25). Catalysed by myo-inositol-1(or 4)-monophosphatase: suhB (E1B03_19630).
* myo-Inositol <=> 2,4,6/3,5-Pentahydroxycyclohexanone. myo-Inositol + NAD+ <=> 2,4,6/3,5-Pentahydroxycyclohexanone + NADH + H+ (R01183, EC 1.1.1.18). Catalysed by myo-inositol 2-dehydrogenase / D-chiro-inositol 1-dehydrogenase: iolG (E1B03_20200).
* Starch <=> D-Glucose 1-phosphate. Starch + Orthophosphate <=> Amylose + D-Glucose 1-phosphate (R02111, EC 2.4.1.1). Catalysed by glycogen phosphorylase: E1B03_09385, malP (E1B03_24565), E1B03_24595; 4-alpha-glucanotransferase: malQ (E1B03_24560).
* Starch <=> Maltose + Dextrin. Starch <=> Dextrin + Maltose (R02112, EC 3.2.1.1). Catalysed by alpha-amylase: amyA (E1B03_16400), malS (E1B03_25310).
* Maltodextrin <=> Maltose. Maltodextrin + H2O <=> Maltose (R11262, EC 3.2.1.1). Catalysed by alpha-amylase: amyA, malS.
* alpha,alpha-Trehalose <=> D-Glucose. alpha,alpha-Trehalose + H2O <=> 2 D-Glucose (R00010, EC 3.2.1.28). Catalysed by alpha,alpha-trehalase: E1B03_15270, treF (E1B03_25020).
* L-Homoserine <=> O-Succinyl-L-homoserine. Succinyl-CoA + L-Homoserine <=> CoA + O-Succinyl-L-homoserine (R01777, EC 2.3.1.46). Catalysed by homoserine O-succinyltransferase/O-acetyltransferase: metA (E1B03_02500).
* O-Succinyl-L-homoserine <=> Succinate + L-Cystathionine. O-Succinyl-L-homoserine + L-Cysteine <=> L-Cystathionine + Succinate (R03260, EC 2.5.1.48). Catalysed by cystathionine gamma-synthase: metB (E1B03_02105).
* Succinate <=> Succinyl-CoA. ATP + Succinate + CoA <=> ADP + Orthophosphate + Succinyl-CoA (R00405, EC 6.2.1.5). Catalysed by succinyl-CoA synthetase alpha subunit: sucD (E1B03_08725); succinyl-CoA synthetase beta subunit: sucC (E1B03_08720).
* Succinate <=> Fumarate. Quinone + Succinate <=> Hydroquinone + Fumarate (R02164, EC 1.3.5.1). Catalysed by succinate dehydrogenase flavoprotein subunit: sdhA (E1B03_08700); succinate dehydrogenase iron-sulfur subunit: E1B03_08705; succinate dehydrogenase cytochrome b subunit: sdhC (E1B03_08690); succinate dehydrogenase membrane anchor subunit: sdhD (E1B03_08695); succinate dehydrogenase flavoprotein subunit: frdA (E1B03_03310); succinate dehydrogenase iron-sulfur subunit: E1B03_03305; succinate dehydrogenase subunit C: frdC (E1B03_03300); succinate dehydrogenase subunit D: frdD (E1B03_03295).
* L-Threonine <=> Glycine. L-Threonine <=> Glycine + Acetaldehyde (R00751, EC 4.1.2.48). Catalysed by threonine aldolase: ltaE (E1B03_17275).
* L-Threonine <=> 2-Oxobutanoate. L-Threonine <=> 2-Oxobutanoate + Ammonia (R00996, EC 4.3.1.19). Catalysed by threonine dehydratase: ilvA, tdcB.
* Fe-coproporphyrin III <=> Coproporphyrin III. Fe-coproporphyrin III + 2 H+ <=> Coproporphyrin III + Fe2+ (R11329, EC 4.99.1.9). Catalysed by protoporphyrin/coproporphyrin ferrochelatase: E1B03_07155.
* Aminofructose 6-phosphate <=> Iminoerythrose 4-phosphate. Aminofructose 6-phosphate + D-Ribose 5-phosphate <=> Iminoerythrose 4-phosphate + Sedoheptulose 7-phosphate (R06590, EC 2.2.1.1). Catalysed by transketolase: tkt.
* AMP <=> ADP. ATP + AMP <=> 2 ADP (R00127, EC 2.7.4.3). Catalysed by adenylate kinase: E1B03_07150.
* IMP <=> 1-(5'-Phosphoribosyl)-5-formamido-4-imidazolecarboxamide. IMP + H2O <=> 1-(5'-Phosphoribosyl)-5-formamido-4-imidazolecarboxamide (R01127, EC 3.5.4.10). Catalysed by phosphoribosylaminoimidazolecarboxamide formyltransferase / IMP cyclohydrolase: purH (E1B03_02465).
* IMP <=> Xanthosine 5'-phosphate. IMP + NAD+ + H2O <=> Xanthosine 5'-phosphate + NADH + H+ (R01130, EC 1.1.1.205). Catalysed by IMP dehydrogenase: guaB (E1B03_19480).
* Xanthosine 5'-phosphate <=> Xanthine. Xanthosine 5'-phosphate + Diphosphate <=> Xanthine + 5-Phospho-alpha-D-ribose 1-diphosphate (R02142, EC 2.4.2.22, 2.4.2.8). Catalysed by hypoxanthine phosphoribosyltransferase: E1B03_05170; xanthine phosphoribosyltransferase: E1B03_05945.
* Xanthosine 5'-phosphate <=> Xanthosine. Xanthosine 5'-phosphate + H2O <=> Xanthosine + Orthophosphate (R02719, EC 3.1.3.5). Catalysed by 5'-nucleotidase: nagD (E1B03_08490); 5'/3'-nucleotidase: surE (E1B03_21040); 5'-nucleotidase / UDP-sugar diphosphatase: E1B03_07180.
* Xanthosine <=> Xanthine. Xanthosine + Orthophosphate <=> Xanthine + alpha-D-Ribose 1-phosphate (R02297, EC 2.4.2.1). Catalysed by purine-nucleoside phosphorylase: xapA (E1B03_19015); purine-nucleoside phosphorylase: deoD (E1B03_04440), deoD (E1B03_10130); purine/pyrimidine-nucleoside phosphorylase: ppnP (E1B03_06630).
* L-Asparagine <=> L-Aspartate. ATP + L-Aspartate + Ammonia <=> AMP + Diphosphate + L-Asparagine (R00483, EC 6.3.1.1). Catalysed by aspartate--ammonia ligase: asnA (E1B03_01120).
* L-Asparagine <=> L-Aspartate. L-Asparagine + H2O <=> L-Aspartate + Ammonia (R00485, EC 3.5.1.1). Catalysed by L-asparaginase: ansA (E1B03_11665), ansB (E1B03_22035); L-asparaginase / beta-aspartyl-peptidase: iaaA (E1B03_09350).
* Sulfate <=> Adenylyl sulfate. ATP + Sulfate <=> Diphosphate + Adenylyl sulfate (R00529, EC 2.7.7.4). Catalysed by sulfate adenylyltransferase subunit 1: cysN (E1B03_21075); sulfate adenylyltransferase subunit 2: cysD (E1B03_21080).
* L-Asparagine <=> L-Aspartate. ATP + L-Aspartate + L-Glutamine + H2O <=> AMP + Diphosphate + L-Asparagine + L-Glutamate (R00578, EC 6.3.5.4). Catalysed by asparagine synthase (glutamine-hydrolysing): E1B03_08480.
* N-Acetylornithine <=> L-Ornithine. N-Acetylornithine + H2O <=> Acetate + L-Ornithine (R00669, EC 3.5.1.16). Catalysed by acetylornithine deacetylase: argE (E1B03_02195).
* Ethanol <=> Acetaldehyde. Ethanol + NADP+ <=> Acetaldehyde + NADPH + H+ (R00746, EC 1.1.1.2). Catalysed by alcohol/geraniol dehydrogenase (NADP+): E1B03_03980; alcohol dehydrogenase (NADP+): E1B03_15025.
* Ethanol <=> Acetaldehyde. Ethanol + NAD+ <=> Acetaldehyde + NADH + H+ (R00754, EC 1.1.1.1). Catalysed by alcohol dehydrogenase: fucO (E1B03_01875); S-(hydroxymethyl)glutathione dehydrogenase / alcohol dehydrogenase: E1B03_13780; alcohol dehydrogenase: eutG (E1B03_19225); acetaldehyde dehydrogenase / alcohol dehydrogenase: adhE (E1B03_14790); alcohol dehydrogenase: yiaY (E1B03_25415).
* 5-Phosphoribosylamine <=> 5-Phospho-alpha-D-ribose 1-diphosphate. 5-Phosphoribosylamine + Diphosphate + L-Glutamate <=> L-Glutamine + 5-Phospho-alpha-D-ribose 1-diphosphate + H2O (R01072, EC 2.4.2.14). Catalysed by amidophosphoribosyltransferase: purF (E1B03_18535).
* L-Leucine <=> 4-Methyl-2-oxopentanoate. L-Leucine + 2-Oxoglutarate <=> 4-Methyl-2-oxopentanoate + L-Glutamate (R01090, EC 2.6.1.42). Catalysed by branched-chain amino acid aminotransferase: E1B03_01240.
* Butanoyl-CoA <=> Crotonoyl-CoA. Butanoyl-CoA + NAD+ <=> Crotonoyl-CoA + NADH + H+ (R01171, EC 1.3.1.44). Catalysed by enoyl-[acyl-carrier protein] reductase / trans-2-enoyl-CoA reductase (NAD+): E1B03_01255.
* Phenyllactate <=> Phenylpyruvate. Phenyllactate + NAD+ <=> Phenylpyruvate + NADH + H+ (R01370, EC 1.1.1.237). Catalysed by hydroxycarboxylate dehydrogenase B: E1B03_09210.
* Phenyllactate <=> Phenylpyruvate. Phenyllactate + NADP+ <=> Phenylpyruvate + NADPH + H+ (R01371, EC 1.1.1.237). Catalysed by hydroxycarboxylate dehydrogenase B: E1B03_09210.
* alpha-D-Glucose <=> beta-D-Glucose (R01602, EC 5.1.3.3). Catalysed by aldose 1-epimerase: E1B03_01765, galM (E1B03_08945), E1B03_19685.
* beta-D-Glucose <=> beta-D-Glucose 6-phosphate. ATP + beta-D-Glucose <=> ADP + beta-D-Glucose 6-phosphate (R01600, EC 2.7.1.2). Catalysed by glucokinase: E1B03_18920.
* Apo-[acyl-carrier protein] <=> Acyl-carrier protein. CoA + Apo-[acyl-carrier protein] <=> Adenosine 3',5'-bisphosphate + Acyl-carrier protein (R01625, EC 2.7.8.7). Catalysed by holo-[acyl-carrier protein] synthase: E1B03_19805; enterobactin synthetase component D / holo-[acyl-carrier protein] synthase: entD.
* alpha-D-Glucose <=> alpha-D-Glucose 6-phosphate. ATP + alpha-D-Glucose <=> ADP + alpha-D-Glucose 6-phosphate (R01786, EC 2.7.1.2). Catalysed by glucokinase: E1B03_18920.
* (S)-3-Hydroxybutanoyl-CoA <=> Acetoacetyl-CoA. (S)-3-Hydroxybutanoyl-CoA + NAD+ <=> Acetoacetyl-CoA + NADH + H+ (R01975, EC 1.1.1.35). Catalysed by 3-hydroxyacyl-CoA dehydrogenase / enoyl-CoA hydratase / 3-hydroxybutyryl-CoA epimerase: fadJ (E1B03_18660); 3-hydroxyacyl-CoA dehydrogenase / enoyl-CoA hydratase / 3-hydroxybutyryl-CoA epimerase / enoyl-CoA isomerase: fadB (E1B03_01595).
* N-Acetylornithine <=> N-Acetyl-L-glutamate 5-semialdehyde. N-Acetylornithine + 2-Oxoglutarate <=> N-Acetyl-L-glutamate 5-semialdehyde + L-Glutamate (R02283, EC 2.6.1.11). Catalysed by acetylornithine/N-succinyldiaminopimelate aminotransferase: E1B03_24340.
* Prunasin <=> Mandelonitrile. Prunasin + H2O <=> Mandelonitrile + D-Glucose (R02558, EC 3.2.1.21). Catalysed by beta-glucosidase: E1B03_12090, bglX.
* Prunasin <=> Amygdalin. Prunasin + D-Glucose <=> Amygdalin + H2O (R02985, EC 3.2.1.21). Catalysed by beta-glucosidase: E1B03_12090, bglX.
* (S)-3-Hydroxybutanoyl-CoA <=> Crotonoyl-CoA. (S)-3-Hydroxybutanoyl-CoA <=> Crotonoyl-CoA + H2O (R03026, EC 4.2.1.17). Catalysed by 3-hydroxyacyl-CoA dehydrogenase / enoyl-CoA hydratase / 3-hydroxybutyryl-CoA epimerase: fadJ; 3-hydroxyacyl-CoA dehydrogenase / enoyl-CoA hydratase / 3-hydroxybutyryl-CoA epimerase / enoyl-CoA isomerase: fadB.
* (R)-3-(4-Hydroxyphenyl)lactate <=> 3-(4-Hydroxyphenyl)pyruvate. (R)-3-(4-Hydroxyphenyl)lactate + NAD+ <=> 3-(4-Hydroxyphenyl)pyruvate + NADH + H+ (R03337, EC 1.1.1.237). Catalysed by hydroxycarboxylate dehydrogenase B: E1B03_09210.
* (R)-3-(4-Hydroxyphenyl)lactate <=> 3-(4-Hydroxyphenyl)pyruvate. (R)-3-(4-Hydroxyphenyl)lactate + NADP+ <=> 3-(4-Hydroxyphenyl)pyruvate + NADPH + H+ (R03339, EC 1.1.1.237). Catalysed by hydroxycarboxylate dehydrogenase B: E1B03_09210.
* 5-Phosphoribosylamine <=> 5'-Phosphoribosylglycinamide. ATP + 5-Phosphoribosylamine + Glycine <=> ADP + Orthophosphate + 5'-Phosphoribosylglycinamide (R04144, EC 6.3.4.13). Catalysed by phosphoribosylamine---glycine ligase: purD (E1B03_02460).
* 5'-Phosphoribosylglycinamide <=> 5'-Phosphoribosyl-N-formylglycinamide. 10-Formyltetrahydrofolate + 5'-Phosphoribosylglycinamide <=> Tetrahydrofolate + 5'-Phosphoribosyl-N-formylglycinamide (R04325, EC 2.1.2.2). Catalysed by phosphoribosylglycinamide formyltransferase 1: purN (E1B03_19430).
* 5'-Phosphoribosyl-N-formylglycinamide <=> 2-(Formamido)-N1-(5'-phosphoribosyl)acetamidine. ATP + 5'-Phosphoribosyl-N-formylglycinamide + L-Glutamine + H2O <=> ADP + Orthophosphate + 2-(Formamido)-N1-(5'-phosphoribosyl)acetamidine + L-Glutamate (R04463, EC 6.3.5.3). Catalysed by phosphoribosylformylglycinamidine synthase: purL (E1B03_19765).
* 2-(Formamido)-N1-(5'-phosphoribosyl)acetamidine <=> Aminoimidazole ribotide. ATP + 2-(Formamido)-N1-(5'-phosphoribosyl)acetamidine <=> ADP + Orthophosphate + Aminoimidazole ribotide (R04208, EC 6.3.3.1). Catalysed by phosphoribosylformylglycinamidine cyclo-ligase: purM (E1B03_19425).
* Aminoimidazole ribotide <=> 5-Carboxyamino-1-(5-phospho-D-ribosyl)imidazole. ATP + Aminoimidazole ribotide + HCO3- <=> ADP + Orthophosphate + 5-Carboxyamino-1-(5-phospho-D-ribosyl)imidazole (R07404, EC 6.3.4.18). Catalysed by 5-(carboxyamino)imidazole ribonucleotide synthase: purK (E1B03_07375).
* 5-Carboxyamino-1-(5-phospho-D-ribosyl)imidazole <=> 1-(5-Phospho-D-ribosyl)-5-amino-4-imidazolecarboxylate (R07405, EC 5.4.99.18). Catalysed by 5-(carboxyamino)imidazole ribonucleotide mutase: purE (E1B03_07380).
* 1-(5-Phospho-D-ribosyl)-5-amino-4-imidazolecarboxylate <=> 1-(5'-Phosphoribosyl)-5-amino-4-(N-succinocarboxamide)-imidazole. ATP + 1-(5-Phospho-D-ribosyl)-5-amino-4-imidazolecarboxylate + L-Aspartate <=> ADP + Orthophosphate + 1-(5'-Phosphoribosyl)-5-amino-4-(N-succinocarboxamide)-imidazole (R04591, EC 6.3.2.6). Catalysed by phosphoribosylaminoimidazole-succinocarboxamide synthase: purC (E1B03_19350).
* 1-(5'-Phosphoribosyl)-5-amino-4-(N-succinocarboxamide)-imidazole <=> 1-(5'-Phosphoribosyl)-5-amino-4-imidazolecarboxamide. 1-(5'-Phosphoribosyl)-5-amino-4-(N-succinocarboxamide)-imidazole <=> Fumarate + 1-(5'-Phosphoribosyl)-5-amino-4-imidazolecarboxamide (R04559, EC 4.3.2.2). Catalysed by adenylosuccinate lyase: purB (E1B03_11340).
* 1-(5'-Phosphoribosyl)-5-amino-4-imidazolecarboxamide <=> 1-(5'-Phosphoribosyl)-5-formamido-4-imidazolecarboxamide. 10-Formyltetrahydrofolate + 1-(5'-Phosphoribosyl)-5-amino-4-imidazolecarboxamide <=> Tetrahydrofolate + 1-(5'-Phosphoribosyl)-5-formamido-4-imidazolecarboxamide (R04560, EC 2.1.2.3). Catalysed by phosphoribosylaminoimidazolecarboxamide formyltransferase / IMP cyclohydrolase: purH.
* 5'-Phosphoribosylglycinamide <=> 5'-Phosphoribosyl-N-formylglycinamide. Formate + ATP + 5'-Phosphoribosylglycinamide <=> ADP + Orthophosphate + 5'-Phosphoribosyl-N-formylglycinamide (R06974, EC 6.3.1.21). Catalysed by phosphoribosylglycinamide formyltransferase 2: purT (E1B03_15940).
* (2S,3S)-3-Hydroxy-2-methylbutanoyl-CoA <=> 2-Methylacetoacetyl-CoA. (2S,3S)-3-Hydroxy-2-methylbutanoyl-CoA + NAD+ <=> 2-Methylacetoacetyl-CoA + NADH + H+ (R04203, EC 1.1.1.35). Catalysed by 3-hydroxyacyl-CoA dehydrogenase / enoyl-CoA hydratase / 3-hydroxybutyryl-CoA epimerase: fadJ; 3-hydroxyacyl-CoA dehydrogenase / enoyl-CoA hydratase / 3-hydroxybutyryl-CoA epimerase / enoyl-CoA isomerase: fadB.
* (2S,3S)-3-Hydroxy-2-methylbutanoyl-CoA <=> 2-Methylbut-2-enoyl-CoA. (2S,3S)-3-Hydroxy-2-methylbutanoyl-CoA <=> 2-Methylbut-2-enoyl-CoA + H2O (R04204, EC 4.2.1.17). Catalysed by 3-hydroxyacyl-CoA dehydrogenase / enoyl-CoA hydratase / 3-hydroxybutyryl-CoA epimerase: fadJ; 3-hydroxyacyl-CoA dehydrogenase / enoyl-CoA hydratase / 3-hydroxybutyryl-CoA epimerase / enoyl-CoA isomerase: fadB.
* 2-Octaprenyl-6-methoxy-1,4-benzoquinone <=> 2-Octaprenyl-3-methyl-6-methoxy-1,4-benzoquinone. 2-Octaprenyl-6-methoxy-1,4-benzoquinone + S-Adenosyl-L-methionine <=> 2-Octaprenyl-3-methyl-6-methoxy-1,4-benzoquinone + S-Adenosyl-L-homocysteine (R04990). Catalysed by demethylmenaquinone methyltransferase / 2-methoxy-6-polyprenyl-1,4-benzoquinol methylase: ubiE.
* 2-Octaprenyl-3-methyl-5-hydroxy-6-methoxy-1,4-benzoquinone <=> Ubiquinone-8. 2-Octaprenyl-3-methyl-5-hydroxy-6-methoxy-1,4-benzoquinone + S-Adenosyl-L-methionine <=> Ubiquinone-8 + S-Adenosyl-L-homocysteine (R05614, EC 2.1.1.64). Catalysed by 2-polyprenyl-6-hydroxyphenyl methylase / 3-demethylubiquinone-9 3-methyltransferase: ubiG.
* Ethanol <=> Acetaldehyde. Ethanol + Ubiquinone <=> Acetaldehyde + Ubiquinol (R09479, EC 1.1.5.5). Catalysed by alcohol dehydrogenase (quinone), cytochrome c subunit: E1B03_12355.
* UDP-glucose <=> D-Glucose 1-phosphate. UTP + D-Glucose 1-phosphate <=> Diphosphate + UDP-glucose (R00289, EC 2.7.7.9). Catalysed by UTP--glucose-1-phosphate uridylyltransferase: galU (E1B03_14805), galF (E1B03_17015).
* D-Fructose <=> D-Fructose 6-phosphate. ATP + D-Fructose <=> ADP + D-Fructose 6-phosphate (R00760, EC 2.7.1.4). Catalysed by fructokinase: E1B03_01580, E1B03_06120, E1B03_06640.
* Sucrose <=> D-Fructose. Sucrose + H2O <=> D-Fructose + D-Glucose (R00801, EC 3.2.1.20, 3.2.1.26). Catalysed by alpha-glucosidase: malZ (E1B03_06685); beta-fructofuranosidase: E1B03_06100, E1B03_06110.
* UDP-glucose <=> alpha,alpha'-Trehalose 6-phosphate. UDP-glucose + alpha-D-Glucose 6-phosphate <=> UDP + alpha,alpha'-Trehalose 6-phosphate (R02737, EC 2.4.1.15). Catalysed by trehalose 6-phosphate synthase: otsA (E1B03_16175).
* alpha,alpha'-Trehalose 6-phosphate <=> alpha,alpha-Trehalose. alpha,alpha'-Trehalose 6-phosphate + H2O <=> alpha,alpha-Trehalose + Orthophosphate (R02778, EC 3.1.3.12). Catalysed by trehalose 6-phosphate phosphatase: otsB (E1B03_16180).
* Enzyme N6-(dihydrolipoyl)lysine + NAD+ <=> Enzyme N6-(lipoyl)lysine + NADH + H+ (R07618, EC 1.8.1.4). Catalysed by dihydrolipoyl dehydrogenase: lpdA.
* Sinigrin-6-phosphate + H2O <=> Allyl isothiocyanate + Sulfate + D-Glucose 6-phosphate (R13792, EC 3.2.1.86). Catalysed by 6-phospho-beta-glucosidase: E1B03_19420, E1B03_20730, E1B03_21775, E1B03_25935.

Other genes on the map
* glpE (E1B03_24585): thiosulfate sulfurtransferase GlpE [K02439; EC 2.8.1.1]
* plsX (E1B03_10580): phosphate acyltransferase PlsX [K03621; EC 2.3.1.274]

Modules complete in this genome
* Valine/isoleucine biosynthesis, pyruvate => valine / 2-oxobutanoate => isoleucine (M00019)
* Cysteine biosynthesis, serine => cysteine (M00021)
* Shikimate pathway, phosphoenolpyruvate + erythrose-4P => chorismate (M00022)
* Tryptophan biosynthesis, chorismate => tryptophan (M00023)
* Phenylalanine biosynthesis, chorismate => phenylpyruvate => phenylalanine (M00024)
* Riboflavin biosynthesis, plants and bacteria, GTP => riboflavin/FMN/FAD (M00125)
* C10-C20 isoprenoid biosynthesis, bacteria (M00364)
* Histidine biosynthesis, PRPP => histidine (M00026)
* Glyoxylate cycle (M00012)
* Menaquinone biosynthesis, chorismate (+ polyprenyl-PP) => menaquinol (M00116)
* Ubiquinone biosynthesis, prokaryotes, chorismate (+ polyprenyl-PP) => ubiquinol (M00117)
* Pantothenate biosynthesis, valine/L-aspartate => pantothenate (M00119)
* Threonine biosynthesis, aspartate => homoserine => threonine (M00018)
* Heme biosynthesis, plants and bacteria, glutamate => heme (M00121)
* C5 isoprenoid biosynthesis, non-mevalonate pathway (M00096)
* Leucine biosynthesis, 2-oxoisovalerate => 2-oxoisocaproate (M00432)
* Siroheme biosynthesis, glutamyl-tRNA => siroheme (M00846)
